One subsystem of AGORA2 Streptococcus mutans SA38, a genome-scale metabolic model of Streptococcus mutans SA38, version 2.01: 10 reactions and 8 genes.

1. Acetyl Coenzyme A Carboxylase, EC 6.4.1.2
   Acetyl-CoA + ATP + Bicarbonate → ADP + proton + Malonyl-CoA + hydrogenphosphate  (cytosol)
   Genes: SMU103_RS00355
   Rhea 11311; KEGG R00742; MetaNetX MNXR95219

2. Acylcoa Hydrolase, Cis, Cis-11, 14-Eicosadienoyl Coenzyme A
   cis,cis-11,14-eicosadienoyl-CoA + Water → Coenzyme A + Cis,Cis-11,14-Eicosadienoic Acid + proton  (cytosol)
   Genes: SMU103_RS05325 or WP_002265908.1

3. (13Z,16Z)-Docosadi-13,16-enoyl-CoA hydrolase
   (13Z,16Z)-Docosadi-13,16-enoyl-CoA + Water ⇌ Coenzyme A + 13,16-Docosadienoic acid + 2 proton  (cytosol)
   Genes: WP_002265908.1 or SMU103_RS05325

4. fatty-acyl-ACP hydrolase, EC 3.1.2.21
   Water + Octanoyl-ACP (n-C8:0ACP) → acyl carrier protein + proton + octanoate (n-C8:0)  (cytosol)
   Genes: WP_002265908.1 or SMU103_RS05325
   MetaNetX MNXR82687

5. Acetyl Coenzyme A Acp Transacylase, EC 2.3.1.38
   acyl carrier protein + Acetyl-CoA ⇌ Acetyl-ACP + Coenzyme A  (cytosol)
   Genes: SMU103_RS00205 and (SMU103_RS06480 or SMU103_RS05700)
   MetaNetX MNXR35617

6. fatty-acyl-ACP hydrolase
   Decanoyl-ACP (n-C10:0ACP) + Water ⇌ acyl carrier protein + caprate + proton  (cytosol)
   Genes: SMU103_RS05325 or WP_002265908.1

7. Palmitoyl Coenzyme A Hydrolase, EC 3.1.2.2
   clupanodonyl CoA + Water → clupanodonic acid + Coenzyme A + proton  (cytosol)
   Genes: WP_002265908.1 or SMU103_RS05325

8. Palmitoyl Coenzyme A Hydrolase, EC 3.1.2.2
   11Z,14Z,17Z-Eicosatrienoyl Coenzyme A + Water → 11,14,17-Eicosatrienoic acid + Coenzyme A + proton  (cytosol)
   Genes: WP_002265908.1 or SMU103_RS05325

9. Palmitoyl Coenzyme A Hydrolase, EC 3.1.2.2
   adrenyl coenzyme A + Water → adrenic acid + Coenzyme A + proton  (cytosol)
   Genes: WP_002265908.1 or SMU103_RS05325

10. Palmitoyl-CoA:retinol O-acyltransferase
   O2 + Palmitoyl-CoA (n-C16:0CoA) + All-trans-Retinol → Retinyl Palmitate + Coenzyme A + Water  (cytosol)
   Genes: WP_002265025.1 or SMU103_RS04510

Genes: SMU103_RS00355, SMU103_RS00205, SMU103_RS06480, SMU103_RS05700, SMU103_RS05325, WP_002265908.1, WP_002265025.1, SMU103_RS04510

Subsystem: Fatty acid oxidation